One subsystem of AGORA2 Escherichia coli 2871950, a genome-scale metabolic model of Escherichia coli 2871950, version 2.01: 5 reactions and 6 genes.

1. 4 Hydroxybenzaldehyde NADP oxidoreductase
   4-Hydroxybenzaldehyde (iJN746) + H2O + NADP+ -> 4-hydroxybenzoate + 2 H+ + NADPH  (cytosol)
   Genes: WP_001706526.1

2. 4 hydroxybenzoate carboxy lyase phenol forming
   4-hydroxybenzoate + H+ <-> CO2 + Phenol  (cytosol)
   Genes: EC2871950_RS23595

3. 4-Nitrophenyl phosphate phosphohydrolase, EC 3.1.3.1, 3.1.3.2, 3.1.3.41
   4-nitrophenyl phosphate(2-) + H2O -> H+ + phosphate + 4-Hydroxynitrobenzene, p-Nitrophenol  (cytosol)
   Genes: EC2871950_RS01990 or WP_001351635.1

4. ATP:anthranilate N-adenylyltransferase
   anthranilate + ATP <-> N-Adenylylanthranilate + Diphosphate  (cytosol)
   Genes: EC2871950_RS00785

5. Acylamide aminohydrolase, EC 3.5.1.4
   Benzamide + H2O -> benzoate + Ammonium  (cytosol)
   Genes: EC2871950_RS01095

Subsystem: Aminobenzoate degradation